A KEGG organism pathway
Organism: Legionella pneumophila Lens (serogroup 1) (Prokaryotes > Bacteria > other Gammaproteobacteria > Legionella)
Derived from the reference map by orthology, which does not show that the pathway is active here.

## Reaction sequence 1
1) Phosphoenolpyruvate + CO2 => Oxaloacetate. Orthophosphate + Oxaloacetate <=> H2O + Phosphoenolpyruvate + CO2 (R00345, EC 4.1.1.31). Catalysed by phosphoenolpyruvate carboxylase: lpl1418.
2) Oxaloacetate => (S)-Malate. (S)-Malate + NAD+ <=> Oxaloacetate + NADH + H+ (R00342, EC 1.1.1.37). Catalysed by malate dehydrogenase: mdh (lpl2274).

## Reaction sequence 2 (genes listed for only part of it)
1) CO2 + D-Ribulose 1,5-bisphosphate => 3-Phospho-D-glycerate. Reaction R00024. No gene is listed for this step.
2) 3-Phospho-D-glycerate => 3-Phospho-D-glyceroyl phosphate. ATP + 3-Phospho-D-glycerate <=> ADP + 3-Phospho-D-glyceroyl phosphate (R01512, EC 2.7.2.3). Catalysed by phosphoglycerate kinase: pgk (lpl0137).
3) 3-Phospho-D-glyceroyl phosphate => D-Glyceraldehyde 3-phosphate. D-Glyceraldehyde 3-phosphate + Orthophosphate + NAD+ <=> 3-Phospho-D-glyceroyl phosphate + NADH + H+ (R01061, EC 1.2.1.12). Catalysed by glyceraldehyde 3-phosphate dehydrogenase (phosphorylating): gap (lpl0138).
4) D-Glyceraldehyde 3-phosphate <=> Glycerone phosphate (R01015, EC 5.3.1.1). Catalysed by triosephosphate isomerase (TIM): tpi (lpl2707).
5) D-Glyceraldehyde 3-phosphate + Glycerone phosphate => D-Fructose 1,6-bisphosphate. D-Fructose 1,6-bisphosphate <=> Glycerone phosphate + D-Glyceraldehyde 3-phosphate (R01068, EC 4.1.2.13). Catalysed by fructose-bisphosphate aldolase, class I: lpl0511.
6) D-Fructose 1,6-bisphosphate => D-Fructose 6-phosphate. Reaction R00762. No gene is listed for this step.
7) D-Fructose 6-phosphate + D-Glyceraldehyde 3-phosphate <=> D-Erythrose 4-phosphate + D-Xylulose 5-phosphate (R01067, EC 2.2.1.1). Catalysed by transketolase: tkt (lpl0139).
8) D-Erythrose 4-phosphate + Glycerone phosphate => Sedoheptulose 1,7-bisphosphate. Sedoheptulose 1,7-bisphosphate <=> Glycerone phosphate + D-Erythrose 4-phosphate (R01829, EC 4.1.2.13). Catalysed by fructose-bisphosphate aldolase, class I: lpl0511.
9) From the product of step 7: D-Erythrose 4-phosphate + D-Fructose 6-phosphate => Sedoheptulose 7-phosphate + D-Glyceraldehyde 3-phosphate. Reaction R08575. No gene is listed for this step.
10) From the product of step 8: Sedoheptulose 1,7-bisphosphate => Sedoheptulose 7-phosphate. Reaction R01845. No gene is listed for this step.
11) Sedoheptulose 7-phosphate + D-Glyceraldehyde 3-phosphate <=> D-Ribose 5-phosphate + D-Xylulose 5-phosphate (R01641, EC 2.2.1.1). Catalysed by transketolase: tkt.
12) D-Ribose 5-phosphate <=> D-Ribulose 5-phosphate (R01056, EC 5.3.1.6). Catalysed by ribose 5-phosphate isomerase A: lpl0093.
13) From the product of step 11: D-Xylulose 5-phosphate => D-Ribulose 5-phosphate. D-Ribulose 5-phosphate <=> D-Xylulose 5-phosphate (R01529, EC 5.1.3.1). Catalysed by ribulose-phosphate 3-epimerase: rpe (lpl0701).
14) D-Ribulose 5-phosphate => D-Ribulose 1,5-bisphosphate. Reaction R01523. No gene is listed for this step.

## Further reactions
* (S)-Malate <=> Pyruvate + CO2. (S)-Malate + NADP+ <=> Pyruvate + CO2 + NADPH + H+ (R00216, EC 1.1.1.40). Catalysed by malate dehydrogenase (oxaloacetate-decarboxylating)(NADP+): lpl0687.

The pathway described above: Carbon fixation in photosynthetic organisms - Legionella pneumophila Lens (serogroup 1)
KEGG pathway lpf00710
Class: Metabolism > Energy metabolism

## Modules complete in this genome
* CAM (Crassulacean acid metabolism), dark (M00168)
